1496.17322.PATRIC.KEGGprot.bhi (csbl/cdifficile_diet_interactions): Pentose phosphate pathway
Organism: an organism or community that the file does not name
16 reactions and 35 genes.
The model file names no subsystems; reactions are grouped by the subsystem or pathway that their identifiers have in BiGG, VMH, KEGG or MetaCyc, so a group may be only a fragment of its pathway.
The model names genes by KEGG entries, such as cdf:CD630_27800. These are probably homologs, not this organism's own genes.

reaction | equation | compartment | EC | gene rule | PMID
Phosphoglucomutase | Ribose 1-phosphate <=> alpha-D-Ribose 5-phosphate | cytosol | 5.4.2.2, 5.4.2.7 | cdf:CD630_27800 or cdc:CD196_1083 or salx:SALLE_v1c03860 or cdf:CD630_15770 | -
Transketolase | D-Xylulose5-phosphate + alpha-D-Ribose 5-phosphate <=> Sedoheptulose7-phosphate + Glyceraldehyde3-phosphate | cytosol | 2.2.1.1 | cdf:CD630_34590 or cdf:CD630_23210 or cdf:CD630_34600 or apv:Apar_0129 or rfa:A3L23_04943 or cdf:CD630_23220 | -
D-Fructose 6-phosphate:D-glyceraldehyde-3-phosphate glycolaldehyde transferase | D-Xylulose5-phosphate + D-Erythrose4-phosphate <=> Glyceraldehyde3-phosphate + 6-O-phosphonato-beta-D-fructofuranose | cytosol | 2.2.1.1 | cdf:CD630_34590 or cdf:CD630_23210 or cdf:CD630_34600 or apv:Apar_0129 or rfa:A3L23_04943 or cdf:CD630_23220 | -
Transaldolase | Glyceraldehyde3-phosphate + Sedoheptulose7-phosphate <=> D-fructose-6-phosphate + D-Erythrose4-phosphate | cytosol | 2.2.1.2 | jeh:EJN90_09355 or cdf:CD630_23290 or pbq:C3V37_00130 | -
2-Deoxy-D-Ribose-5-Phosphate Acetaldehyde-Lyase (D-Glyceraldehyde-3-Phosphate-Forming) | deoxyribose-5-phosphate <=> Acetaldehyde + Glyceraldehyde3-phosphate | cytosol | 4.1.2.4 | cdf:CD630_15020 | -
2-Dehydro-3-Deoxy-D-Gluconate-6-Phosphate D-Glyceraldehyde-3-Phosphate-Lyase | 2-Keto-3-deoxy-6-phosphogluconate <=> Pyruvate + Glyceraldehyde3-phosphate | cytosol | 4.1.2.-, 4.1.2.14 | cdc:CD196_3441 or str:Sterm_0677 | -
D-Arabino-Hex-3-Ulose-6-Phosphate Isomerase | D-arabino-6-Phospho-hex-3-ulose <=> 6-O-phosphonato-beta-D-fructofuranose | cytosol | 5.3.1.27 | mfv:Mfer_1158 or mthr:MSTHT_0838 or ast:Asulf_00165 or exm:U719_13050 | -
Ribokinase | D-Ribose + ATP <=> ribose-5-phosphate + ADP + H+ | cytosol | 2.7.1.15 | pvl:AOB99_08105 or mbj:KQ51_01759 or cdc:CD196_0315 | -
5-phosphoribose isomerase | ribose-5-phosphate <=> D-Ribulose5-phosphate | cytosol | 5.3.1.6 | cdf:CD630_34800 or hor:Hore_17930 or cdf:CD630_23200 | -
Erythrose-4-Phosphate Epimerase | D-Ribulose5-phosphate <=> D-Xylulose5-phosphate | cytosol | 5.1.3.1 | cdf:CD630_23190 or cdf:CD630_25750 or ciu:G4D55_19145 | -
Phosphogluconate Dehydrogenase (Decarboxylating) | 6-Phospho-D-gluconate + NADP <=> NADPH + CO2 + D-Ribulose5-phosphate | cytosol | 1.1.1.351, 1.1.1.44 | mkr:MKOR_00050 or snu:SPNA45_01674 | -
5-phosphoribose pyrophosphorylase | ATP + ribose-5-phosphate <=> AMP + H+ + PRPP | cytosol | 2.7.6.1 | cdf:CD630_35140 | -
ATP:2-dehydro-3-deoxy-D-gluconate 6-phosphotransferase | ATP + 2-keto-3-deoxygluconate <=> 2-Dehydro-3-deoxy-D-galactonate 6-phosphate + ADP + H+ | cytosol | 2.7.1.45 | cdc:CD196_3453 | -
ATP:(R)-glycerate 2-phosphotransferase | ATP + Glycerate <=> 2-Phospho-D-glycerate + ADP + H+ | cytosol | 2.7.1.-, 2.7.1.165, 2.7.1.31 | caer:CSV91_07250 or cdf:CD630_30840 | -
2-Deoxy-D-ribose 1-phosphate 1,5-phosphomutase | deoxyribose-1-phosphate <=> deoxyribose-5-phosphate | cytosol | 5.4.2.7 | cdc:CD196_1083 | -
Deoxyribokinase | deoxyribose-5-phosphate + ADP + H+ <=> Thyminose + ATP | cytosol | 2.7.1.15 | pvl:AOB99_08105 or mbj:KQ51_01759 or cdc:CD196_0315 | -

Genes: cdf:CD630_23190, cdf:CD630_25750, ciu:G4D55_19145, cdf:CD630_27800, cdc:CD196_1083, salx:SALLE_v1c03860, cdf:CD630_15770, mfv:Mfer_1158, mthr:MSTHT_0838, ast:Asulf_00165, exm:U719_13050, pvl:AOB99_08105, mbj:KQ51_01759, cdc:CD196_0315, cdf:CD630_34590, cdf:CD630_23210, cdf:CD630_34600, apv:Apar_0129, rfa:A3L23_04943, cdf:CD630_23220, cdc:CD196_3453, jeh:EJN90_09355, cdf:CD630_23290, pbq:C3V37_00130, mkr:MKOR_00050, snu:SPNA45_01674, caer:CSV91_07250, cdf:CD630_30840, cdf:CD630_34800, hor:Hore_17930, cdf:CD630_23200, cdf:CD630_15020, cdf:CD630_35140, cdc:CD196_3441, str:Sterm_0677